LPlantarum (Anna-cell/mimeco): C4 photosynthetic carbon assimilation cycle, NAD-ME type
Organism: an organism or community that the file does not name
9 reactions and 8 genes.

1. (S)-malate:NAD+ oxidoreductase (decarboxylating), EC 1.1.1.38
   NAD + L-Malate → CO2 + Pyruvate + NADH  (cytosol)
   Genes: WP_003644115.1

2. L-Aspartate:2-oxoglutarate aminotransferase, EC 2.6.1.1
   2-Oxoglutarate + L-Aspartate ⇌ Oxaloacetate + L-Glutamate  (cytosol)
   Genes: WP_003642620.1 or WP_003643296.1 or WP_016511714.1 or WP_025015639.1

3. L-Phenylalanine:2-oxoglutarate aminotransferase, EC 2.6.1.1, 2.6.1.57, 2.6.1.27
   2-Oxoglutarate + L-Phenylalanine ⇌ L-Glutamate + Phenylpyruvate  (cytosol)
   Genes: WP_003642620.1 or WP_003643296.1 or WP_013355168.1 or WP_016511714.1 or WP_025015639.1

4. L-Tyrosine:2-oxoglutarate aminotransferase, EC 2.6.1.1
   2-Oxoglutarate + L-Tyrosine ⇌ L-Glutamate + p-hydroxyphenylpyruvate  (cytosol)
   Genes: WP_003642620.1 or WP_003643296.1 or WP_013355168.1 or WP_016511714.1 or WP_025015639.1

5. L-Cysteine:2-oxoglutarate aminotransferase, EC 2.6.1.1
   2-Oxoglutarate + L-Cysteine ⇌ L-Glutamate + Mercaptopyruvate  (cytosol)
   Genes: WP_003642620.1 or WP_003643296.1 or WP_016511714.1 or WP_025015639.1

6. L-Cysteate:2-oxoglutarate aminotransferase, EC 2.6.1.1
   2-Oxoglutarate + L-Cysteate ⇌ L-Glutamate + 3-Sulfopyruvate  (cytosol)
   Genes: WP_003642620.1 or WP_003643296.1 or WP_016511714.1 or WP_025015639.1

7. 3-Sulfino-L-alanine:2-oxoglutarate aminotransferase, EC 2.6.1.1
   2-Oxoglutarate + 3-Sulfinoalanine ⇌ L-Glutamate + 3-Sulfinopyruvate  (cytosol)
   Genes: WP_003642620.1 or WP_003643296.1 or WP_016511714.1 or WP_025015639.1

8. L-erythro-4-Hydroxyglutamate:2-oxoglutarate aminotransferase, EC 2.6.1.1
   2-Oxoglutarate + (2S,4R)-2-amino-4-hydroxypentanedioate ⇌ L-Glutamate + (2R)-2-hydroxy-4-oxopentanedioate  (cytosol)
   Genes: WP_003642620.1 or WP_003643296.1 or WP_016511714.1 or WP_025015639.1

9. oxaloacetate carboxy-lyase (pyruvate-forming), EC 1.1.1.38
   H+ + Oxaloacetate → CO2 + Pyruvate  (cytosol)
   Genes: WP_022637949.1 or WP_003644115.1 or WP_022638286.1